Path2Models BMID000000142582: D-Alanine metabolism
Organism: Bartonella quintana RM-11
2 reactions and 2 genes.
The model assigns no subsystems; reactions are grouped by the KEGG pathway of their KEGG reaction, so a group may be only a fragment of its pathway. Arrows are two-way because the pipeline did not curate directions.

reaction | equation | compartment | EC | gene rule | PMID
MNXR614_i: D-alanine:D-alanine ligase (ADP-forming) | H(+) + D-alanyl-D-alanine + ADP + phosphate <-> 2 D-alanine zwitterion + ATP | intracellular | 6.3.2.4 | RM11_0838 | -
MNXR626_i: alanine racemase | D-alanine zwitterion <-> L-alanine zwitterion | intracellular | 5.1.1.1 | RM11_0946 | -

Genes: RM11_0838, RM11_0946